# Cardiolipin Biosynthesis CL(i-14:0/18:2(9Z,11Z)/25:0/25:0) (SMP0324194)

Organism: Mus musculus
Category: Metabolite Pathway / Metabolic

## Description
Cardiolipin (CL) is an important component of the inner mitochondrial membrane where it constitutes about 20% of the total lipid composition. It is essential for the optimal function of numerous enzymes that are involved in mitochondrial energy metabolism (Wikipedia). Cardiolipin biosynthesis occurs mainly in the mitochondria, but there also exists an alternative synthesis route for CDP-diacylglycerol that takes place in the endoplasmic reticulum. This second route may supplement this pathway. All membrane-localized enzymes are coloured dark green in the image. First, dihydroxyacetone phosphate (or glycerone phosphate) from glycolysis is used by the cytosolic enzyme glycerol-3-phosphate dehydrogenase [NAD(+)] to synthesize sn-glycerol 3-phosphate. Second, the mitochondrial outer membrane enzyme glycerol-3-phosphate acyltransferase esterifies an acyl-group to the sn-1 position of sn-glycerol 3-phosphate to form 1-acyl-sn-glycerol 3-phosphate (lysophosphatidic acid or LPA). Third, the enzyme 1-acyl-sn-glycerol-3-phosphate acyltransferase converts LPA into phosphatidic acid (PA or 1,2-diacyl-sn-glycerol 3-phosphate) by esterifying an acyl-group to the sn-2 position of the glycerol backbone. PA is then transferred to the inner mitochondrial membrane to continue cardiolipin synthesis. Fourth, magnesium-dependent phosphatidate cytidylyltransferase catalyzes the conversion of PA into CDP-diacylglycerol. Fifth, CDP-diacylglycerol--glycerol-3-phosphate 3-phosphatidyltransferase synthesizes phosphatidylglycerophosphate (PGP). Sixth, phosphatidylglycerophosphatase and protein-tyrosine phosphatase dephosphorylates PGP to form phosphatidylglycerol (PG). Last, cardiolipin synthase catalyzes the synthesis of cardiolipin by transferring a phosphatidyl group from a second CDP-diacylglycerol to PG. It requires a divalent metal cation cofactor.

## References
PMID 3027100, PMID 3755721, PMID 3015943, PMID 1721057, PMID 16682971, PMID 16141072